Organism: Escherichia coli O6:H1 (strain CFT073 / ATCC 700928 / UPEC)
Category: Metabolite Pathway / Metabolic
Propagated by homology from SMP0641442

## Description
Phospholipids are membrane components in E. coli. The major phospholipids of E. coli are phosphatidylethanolamine, phosphatidylglycerol, and cardiolipin. All phospholipids contain sn-glycerol-3-phosphate esterified with fatty acids at the sn-1 and sn-2 positions. The reaction starts from a glycerone phosphate (dihydroxyacetone phosphate) produced in glycolysis. The glycerone phosphate is transformed into an sn-glycerol 3-phosphate (glycerol 3 phosphate) by NADPH-driven glycerol-3-phosphate dehydrogenase. sn-Glycerol 3-phosphate is transformed to a 1-acyl-sn-glycerol 3-phosphate (lysophosphatidic acid). This can be achieved by an sn-glycerol-3-phosphate acyltransferase that interacts either with a long-chain acyl-CoA or with an acyl-[acp]. The 1-acyl-sn-glycerol 3-phosphate is transformed into a 1,2-diacyl-sn-glycerol 3-phosphate (phosphatidic acid) through a 1-acylglycerol-3-phosphate O-acyltransferase. This compound is then converted into a CPD-diacylglycerol through a CTP phosphatidate cytididyltransferase. CPD-diacylglycerol can be transformed either into an L-1-phosphatidylserine or an L-1-phosphatidylglycerol-phosphate through a phosphatidylserine synthase or a phosphatidylglycerophosphate synthase, respectively. The L-1-phosphatidylserine transforms into L-1-phosphatidylethanolamine through a phosphatidylserine decarboxylase. On the other hand, L-1-phosphatidylglycerol-phosphate gets transformed into an L-1-phosphatidyl-glycerol through a phosphatidylglycerophosphatase. These 2 products combine to produce a cardiolipin and an ethanolamine. The L-1 phosphatidyl-glycerol can also interact with cardiolipin synthase resulting in a glycerol and a cardiolipin.

## References
PMID 8041620, PMID 9278503, PMID 16738553, PMID 10074094, PMID 6251087, PMID 6997313, PMID 1557036, PMID 2995358

Pathway: Cardiolipin Biosynthesis CL(16:1(9Z)/14:0(3-OH)/16:1(9Z)/14:0(3-OH)) (SMP0672173)